Cardiolipin Biosynthesis CL(13:0/i-14:0/18:0/i-18:0) (SMP0624756)

Organism: Rattus norvegicus
Category: Metabolite Pathway / Metabolic
Propagated by homology from SMP0197464

Summary
Cardiolipin (CL) is an important component of the inner mitochondrial membrane where it constitutes about 20% of the total lipid composition. It is essential for the optimal function of numerous enzymes that are involved in mitochondrial energy metabolism (Wikipedia). Cardiolipin biosynthesis occurs mainly in the mitochondria, but there also exists an alternative synthesis route for CDP-diacylglycerol that takes place in the endoplasmic reticulum. This second route may supplement this pathway. All membrane-localized enzymes are coloured dark green in the image. First, dihydroxyacetone phosphate (or glycerone phosphate) from glycolysis is used by the cytosolic enzyme glycerol-3-phosphate dehydrogenase [NAD(+)] to synthesize sn-glycerol 3-phosphate. Second, the mitochondrial outer membrane enzyme glycerol-3-phosphate acyltransferase esterifies an acyl-group to the sn-1 position of sn-glycerol 3-phosphate to form 1-acyl-sn-glycerol 3-phosphate (lysophosphatidic acid or LPA). Third, the enzyme 1-acyl-sn-glycerol-3-phosphate acyltransferase converts LPA into phosphatidic acid (PA or 1,2-diacyl-sn-glycerol 3-phosphate) by esterifying an acyl-group to the sn-2 position of the glycerol backbone. PA is then transferred to the inner mitochondrial membrane to continue cardiolipin synthesis. Fourth, magnesium-dependent phosphatidate cytidylyltransferase catalyzes the conversion of PA into CDP-diacylglycerol. Fifth, CDP-diacylglycerol--glycerol-3-phosphate 3-phosphatidyltransferase synthesizes phosphatidylglycerophosphate (PGP). Sixth, phosphatidylglycerophosphatase and protein-tyrosine phosphatase dephosphorylates PGP to form phosphatidylglycerol (PG). Last, cardiolipin synthase catalyzes the synthesis of cardiolipin by transferring a phosphatidyl group from a second CDP-diacylglycerol to PG. It requires a divalent metal cation cofactor.

References
PMID 15057822, PMID 22673903, PMID 15489334, PMID 15632090